Transport reactions (facilitated diffusion) in Kluyveromyces marxianus (part 13 of 23)
Subsystem of The Consensus Genome-Scale Metabolic Model of Kluyveromyces marxianus (LabFisUFV/KmarxianusEthanol), a genome-scale metabolic model of Kluyveromyces marxianus. It holds 4534 reactions and 113 genes.

- H+ [cytoplasm] + L-citrulline [extracellular] + 0.333705 prot_W0TGJ9 [cytoplasm] => H+ [extracellular] + L-citrulline [cytoplasm]. antiport: H+ vs L-citrulline [e]<=>[c], encoded by AQR1.
- H+ [cytoplasm] + L-citrulline [extracellular] + 12.7448 prot_W0TAP3 [cytoplasm] => H+ [extracellular] + L-citrulline [cytoplasm]. antiport: H+ vs L-citrulline [e]<=>[c], encoded by fnx1.
- H+ [cytoplasm] + L-citrulline [extracellular] + 1.55744 prot_W0TCQ2 [cytoplasm] => H+ [extracellular] + L-citrulline [cytoplasm]. antiport: H+ vs L-citrulline [e]<=>[c], encoded by fnx1.
- H+ [cytoplasm] + L-citrulline [extracellular] + 0.751386 prot_W0TJR0 [cytoplasm] => H+ [extracellular] + L-citrulline [cytoplasm]. antiport: H+ vs L-citrulline [e]<=>[c], encoded by mcfL.
- H+ [cytoplasm] + L-citrulline [extracellular] + 1.40092 prot_W0T6J6 [cytoplasm] => H+ [extracellular] + L-citrulline [cytoplasm]. antiport: H+ vs L-citrulline [e]<=>[c], encoded by DTR1.
- H+ [cytoplasm] + L-citrulline [extracellular] + 4.29547 prot_W0TFH6 [cytoplasm] => H+ [extracellular] + L-citrulline [cytoplasm]. antiport: H+ vs L-citrulline [e]<=>[c], encoded by HOL1.
- H+ [cytoplasm] + L-citrulline [extracellular] + 0.840945 prot_W0T477 [cytoplasm] => H+ [extracellular] + L-citrulline [cytoplasm]. antiport: H+ vs L-citrulline [e]<=>[c], encoded by KLMA_10009.
- H+ [cytoplasm] + L-citrulline [extracellular] => H+ [extracellular] + L-citrulline [cytoplasm]. antiport: H+ vs L-citrulline [e]<=>[c], encoded by KLMA_30001.
- H+ [cytoplasm] + L-citrulline [extracellular] => H+ [extracellular] + L-citrulline [cytoplasm]. antiport: H+ vs L-citrulline [e]<=>[c], encoded by KLMA_50001.
- H+ [cytoplasm] + L-citrulline [extracellular] + 2.05363 prot_A0A1L7LME2 [cytoplasm] => H+ [extracellular] + L-citrulline [cytoplasm]. antiport: H+ vs L-citrulline [e]<=>[c], encoded by KLMA_60558.
- H+ [cytoplasm] + L-citrulline [extracellular] + 2.26367 prot_W0TIA2 [cytoplasm] => H+ [extracellular] + L-citrulline [cytoplasm]. antiport: H+ vs L-citrulline [e]<=>[c], encoded by KLMA_70001.
- H+ [extracellular] + L-cysteine [extracellular] + 17.6572 prot_W0T3S9 [cytoplasm] => H+ [cytoplasm] + L-cysteine [cytoplasm]. symport: H+, L-cysteine [e]<=>[c], encoded by DAL5.
- H+ [cytoplasm] + L-cysteine [cytoplasm] + 17.6572 prot_W0T3S9 [cytoplasm] => H+ [extracellular] + L-cysteine [extracellular]. symport: H+, L-cysteine [e]<=>[c] (reversible), encoded by DAL5.
- H+ [extracellular] + L-cysteine [extracellular] + 16.2415 prot_W0T3B6 [cytoplasm] => H+ [cytoplasm] + L-cysteine [cytoplasm]. symport: H+, L-cysteine [e]<=>[c], encoded by TNA1.
- H+ [cytoplasm] + L-cysteine [cytoplasm] + 16.2415 prot_W0T3B6 [cytoplasm] => H+ [extracellular] + L-cysteine [extracellular]. symport: H+, L-cysteine [e]<=>[c] (reversible), encoded by TNA1.
- H+ [extracellular] + L-cysteine [extracellular] + 177.531 prot_W0TBC2 [cytoplasm] => H+ [cytoplasm] + L-cysteine [cytoplasm]. symport: H+, L-cysteine [e]<=>[c], encoded by VHT1.
- H+ [cytoplasm] + L-cysteine [cytoplasm] + 177.531 prot_W0TBC2 [cytoplasm] => H+ [extracellular] + L-cysteine [extracellular]. symport: H+, L-cysteine [e]<=>[c] (reversible), encoded by VHT1.
- H+ [extracellular] + L-cysteine [extracellular] + 31.4335 prot_W0T5X4 [cytoplasm] => H+ [cytoplasm] + L-cysteine [cytoplasm]. symport: H+, L-cysteine [e]<=>[c], encoded by YCT1.
- H+ [cytoplasm] + L-cysteine [cytoplasm] + 31.4335 prot_W0T5X4 [cytoplasm] => H+ [extracellular] + L-cysteine [extracellular]. symport: H+, L-cysteine [e]<=>[c] (reversible), encoded by YCT1.
- H+ [extracellular] + L-cysteine [extracellular] + 4.46986 prot_W0TAH8 [cytoplasm] => H+ [cytoplasm] + L-cysteine [cytoplasm]. symport: H+, L-cysteine [e]<=>[c], encoded by YCT1.
- H+ [cytoplasm] + L-cysteine [cytoplasm] + 4.46986 prot_W0TAH8 [cytoplasm] => H+ [extracellular] + L-cysteine [extracellular]. symport: H+, L-cysteine [e]<=>[c] (reversible), encoded by YCT1.
- H+ [extracellular] + L-cysteine [extracellular] + 304.766 prot_W0TEB3 [cytoplasm] => H+ [cytoplasm] + L-cysteine [cytoplasm]. symport: H+, L-cysteine [e]<=>[c], encoded by DAL5.
- H+ [cytoplasm] + L-cysteine [cytoplasm] + 304.766 prot_W0TEB3 [cytoplasm] => H+ [extracellular] + L-cysteine [extracellular]. symport: H+, L-cysteine [e]<=>[c] (reversible), encoded by DAL5.
- H+ [extracellular] + L-cysteine [extracellular] + 1.95844 prot_W0T325 [cytoplasm] => H+ [cytoplasm] + L-cysteine [cytoplasm]. symport: H+, L-cysteine [e]<=>[c], encoded by FEN2.
- H+ [cytoplasm] + L-cysteine [cytoplasm] + 1.95844 prot_W0T325 [cytoplasm] => H+ [extracellular] + L-cysteine [extracellular]. symport: H+, L-cysteine [e]<=>[c] (reversible), encoded by FEN2.
- H+ [extracellular] + L-cysteine [extracellular] + 16.3756 prot_W0TB06 [cytoplasm] => H+ [cytoplasm] + L-cysteine [cytoplasm]. symport: H+, L-cysteine [e]<=>[c], encoded by FEN2.
- H+ [cytoplasm] + L-cysteine [cytoplasm] + 16.3756 prot_W0TB06 [cytoplasm] => H+ [extracellular] + L-cysteine [extracellular]. symport: H+, L-cysteine [e]<=>[c] (reversible), encoded by FEN2.
- H+ [extracellular] + L-cysteine [extracellular] + 382.623 prot_W0T543 [cytoplasm] => H+ [cytoplasm] + L-cysteine [cytoplasm]. symport: H+, L-cysteine [e]<=>[c], encoded by KLMA_20284.
- H+ [cytoplasm] + L-cysteine [cytoplasm] + 382.623 prot_W0T543 [cytoplasm] => H+ [extracellular] + L-cysteine [extracellular]. symport: H+, L-cysteine [e]<=>[c] (reversible), encoded by KLMA_20284.
- H+ [extracellular] + L-cysteine [extracellular] + 315.206 prot_W0T9E4 [cytoplasm] => H+ [cytoplasm] + L-cysteine [cytoplasm]. symport: H+, L-cysteine [e]<=>[c], encoded by KLMA_40006.
- H+ [cytoplasm] + L-cysteine [cytoplasm] + 315.206 prot_W0T9E4 [cytoplasm] => H+ [extracellular] + L-cysteine [extracellular]. symport: H+, L-cysteine [e]<=>[c] (reversible), encoded by KLMA_40006.
- H+ [extracellular] + L-cysteine [extracellular] + 0.252688 prot_W0TBG8 [cytoplasm] => H+ [cytoplasm] + L-cysteine [cytoplasm]. symport: H+, L-cysteine [e]<=>[c], encoded by KLMA_50121.
- H+ [cytoplasm] + L-cysteine [cytoplasm] + 0.252688 prot_W0TBG8 [cytoplasm] => H+ [extracellular] + L-cysteine [extracellular]. symport: H+, L-cysteine [e]<=>[c] (reversible), encoded by KLMA_50121.
- H+ [extracellular] + L-cysteine [extracellular] + 47.3871 prot_W0TDU9 [cytoplasm] => H+ [cytoplasm] + L-cysteine [cytoplasm]. symport: H+, L-cysteine [e]<=>[c], encoded by SEO1.
- H+ [cytoplasm] + L-cysteine [cytoplasm] + 47.3871 prot_W0TDU9 [cytoplasm] => H+ [extracellular] + L-cysteine [extracellular]. symport: H+, L-cysteine [e]<=>[c] (reversible), encoded by SEO1.
- H+ [extracellular] + L-cysteine [extracellular] + 245.236 prot_W0TGA8 [cytoplasm] => H+ [cytoplasm] + L-cysteine [cytoplasm]. symport: H+, L-cysteine [e]<=>[c], encoded by THI73.
- H+ [cytoplasm] + L-cysteine [cytoplasm] + 245.236 prot_W0TGA8 [cytoplasm] => H+ [extracellular] + L-cysteine [extracellular]. symport: H+, L-cysteine [e]<=>[c] (reversible), encoded by THI73.
- H+ [extracellular] + L-cysteine [extracellular] + 1.62552 prot_W0TF03 [cytoplasm] => H+ [cytoplasm] + L-cysteine [cytoplasm]. symport: H+, L-cysteine [e]=>[c], encoded by AGP1.
- L-cysteine [cytoplasm] + L-glutamate [extracellular] + 0.708222 prot_W0T9S1 [cytoplasm] => L-cysteine [extracellular] + L-glutamate [cytoplasm]. antiport: L-cysteine vs L-glutamate [e]<=>[c] (reversible), encoded by MUP1.
- H+ [extracellular] + L-cysteine [extracellular] + 14.1287 prot_W0T928 [cytoplasm] => H+ [cytoplasm] + L-cysteine [cytoplasm]. symport: H+, L-cysteine [e]=>[c], encoded by BIO5.
- L-cysteine [cytoplasm] + L-glutamate [extracellular] + 1.20271 prot_W0T8K7 [cytoplasm] => L-cysteine [extracellular] + L-glutamate [cytoplasm]. antiport: L-cysteine vs L-glutamate [e]<=>[c] (reversible), encoded by MUP1.
- H+ [extracellular] + L-cysteine [extracellular] + 20.0128 prot_W0TES8 [cytoplasm] => H+ [cytoplasm] + L-cysteine [cytoplasm]. symport: H+, L-cysteine [e]=>[c], encoded by BIO5.
- L-cysteine [cytoplasm] + L-glutamate [extracellular] + 8.16399 prot_W0TGF6 [cytoplasm] => L-cysteine [extracellular] + L-glutamate [cytoplasm]. antiport: L-cysteine vs L-glutamate [e]<=>[c] (reversible), encoded by MUP3.
- H+ [extracellular] + L-cysteine [extracellular] + 10.6637 prot_W0T3V7 [cytoplasm] => H+ [cytoplasm] + L-cysteine [cytoplasm]. symport: H+, L-cysteine [e]=>[c], encoded by CAN1.
- H+ [extracellular] + L-cysteine [extracellular] + 39.867 prot_W0TDE1 [cytoplasm] => H+ [cytoplasm] + L-cysteine [cytoplasm]. symport: H+, L-cysteine [e]=>[c], encoded by DIP5.
- H+ [extracellular] + L-cysteine [extracellular] + 4.8581 prot_W0T5C5 [cytoplasm] => H+ [cytoplasm] + L-cysteine [cytoplasm]. symport: H+, L-cysteine [e]=>[c], encoded by GAP1.
- H+ [extracellular] + L-cysteine [extracellular] + 28.7698 prot_W0T3S0 [cytoplasm] => H+ [cytoplasm] + L-cysteine [cytoplasm]. symport: H+, L-cysteine [e]=>[c], encoded by GNP1.
- H+ [extracellular] + L-cysteine [extracellular] + 2195.97 prot_W0TG91 [cytoplasm] => H+ [cytoplasm] + L-cysteine [cytoplasm]. symport: H+, L-cysteine [e]=>[c], encoded by HIP1.
- H+ [extracellular] + L-cysteine [extracellular] + 7.55154 prot_W0TCJ0 [cytoplasm] => H+ [cytoplasm] + L-cysteine [cytoplasm]. symport: H+, L-cysteine [e]=>[c], encoded by HNM1.
- H+ [extracellular] + L-cysteine [extracellular] + 8.49663 prot_W0T6K7 [cytoplasm] => H+ [cytoplasm] + L-cysteine [cytoplasm]. symport: H+, L-cysteine [e]=>[c], encoded by LYP1.
- H+ [extracellular] + L-cysteine [extracellular] + 25.8693 prot_W0T8K7 [cytoplasm] => H+ [cytoplasm] + L-cysteine [cytoplasm]. symport: H+, L-cysteine [e]=>[c], encoded by MUP1.
- H+ [extracellular] + L-cysteine [extracellular] + 10.7644 prot_W0TEJ5 [cytoplasm] => H+ [cytoplasm] + L-cysteine [cytoplasm]. symport: H+, L-cysteine [e]=>[c], encoded by AGP2.
- H+ [extracellular] + L-cysteine [extracellular] + 464.33 prot_W0TGF6 [cytoplasm] => H+ [cytoplasm] + L-cysteine [cytoplasm]. symport: H+, L-cysteine [e]=>[c], encoded by MUP3.
- H+ [extracellular] + L-cysteine [extracellular] + 22.3528 prot_W0T6T5 [cytoplasm] => H+ [cytoplasm] + L-cysteine [cytoplasm]. symport: H+, L-cysteine [e]=>[c], encoded by PUT4.
- H+ [extracellular] + L-cysteine [extracellular] + 75.5781 prot_W0TD04 [cytoplasm] => H+ [cytoplasm] + L-cysteine [cytoplasm]. symport: H+, L-cysteine [e]=>[c], encoded by PUT4.
- H+ [extracellular] + L-cysteine [extracellular] + 115.425 prot_W0TDL3 [cytoplasm] => H+ [cytoplasm] + L-cysteine [cytoplasm]. symport: H+, L-cysteine [e]=>[c], encoded by SAM3.
- H+ [extracellular] + L-cysteine [extracellular] + 15.389 prot_W0T7P4 [cytoplasm] => H+ [cytoplasm] + L-cysteine [cytoplasm]. symport: H+, L-cysteine [e]=>[c], encoded by SSY1.
- H+ [extracellular] + L-cysteine [extracellular] + 2.41316 prot_W0TEB7 [cytoplasm] => H+ [cytoplasm] + L-cysteine [cytoplasm]. symport: H+, L-cysteine [e]=>[c], encoded by SSY1.
- H+ [extracellular] + L-cysteine [extracellular] + 5.66082 prot_W0T7S5 [cytoplasm] => H+ [cytoplasm] + L-cysteine [cytoplasm]. symport: H+, L-cysteine [e]=>[c], encoded by TAT2.
- H+ [extracellular] + L-cysteine [extracellular] + 0.38259 prot_W0T4N3 [cytoplasm] => H+ [cytoplasm] + L-cysteine [cytoplasm]. symport: H+, L-cysteine [e]=>[c], encoded by TPO5.
- H+ [extracellular] + L-cysteine [extracellular] + 5.17702 prot_W0TF18 [cytoplasm] => H+ [cytoplasm] + L-cysteine [cytoplasm]. symport: H+, L-cysteine [e]=>[c], encoded by UGA4.
- H+ [extracellular] + L-cysteine [extracellular] + 0.424717 prot_W0TFC5 [cytoplasm] => H+ [cytoplasm] + L-cysteine [cytoplasm]. symport: H+, L-cysteine [e]=>[c], encoded by UGA4.
- H+ [extracellular] + L-cysteine [extracellular] + 1.24701 prot_W0T6K2 [cytoplasm] => H+ [cytoplasm] + L-cysteine [cytoplasm]. symport: H+, L-cysteine [e]=>[c], encoded by AVT2.
- H+ [extracellular] + L-cysteine [extracellular] + 66.8171 prot_W0TGZ3 [cytoplasm] => H+ [cytoplasm] + L-cysteine [cytoplasm]. symport: H+, L-cysteine [e]=>[c], encoded by UGA4.
- H+ [extracellular] + L-cysteine [extracellular] + 15.4019 prot_W0TFM9 [cytoplasm] => H+ [cytoplasm] + L-cysteine [cytoplasm]. symport: H+, L-cysteine [e]=>[c], encoded by mtr.
- H+ [extracellular] + L-cysteine [extracellular] + 462.256 prot_W0TF62 [cytoplasm] => H+ [cytoplasm] + L-cysteine [cytoplasm]. symport: H+, L-cysteine [e]=>[c], encoded by AVT3.
- H+ [extracellular] + L-cysteine [extracellular] + 73.1938 prot_W0TK55 [cytoplasm] => H+ [cytoplasm] + L-cysteine [cytoplasm]. symport: H+, L-cysteine [e]=>[c], encoded by AVT4.
- H+ [extracellular] + L-cysteine [extracellular] + 15.1515 prot_W0TF65 [cytoplasm] => H+ [cytoplasm] + L-cysteine [cytoplasm]. symport: H+, L-cysteine [e]=>[c], encoded by AVT6.
- H+ [extracellular] + L-cysteine [extracellular] + 4.22287 prot_W0THA1 [cytoplasm] => H+ [cytoplasm] + L-cysteine [cytoplasm]. symport: H+, L-cysteine [e]=>[c], encoded by AVT7.
- H+ [extracellular] + L-cysteine [extracellular] + 29.206 prot_W0T933 [cytoplasm] => H+ [cytoplasm] + L-cysteine [cytoplasm]. symport: H+, L-cysteine [e]=>[c], encoded by BAP3.
- H+ [extracellular] + L-cysteine [extracellular] + 20.897 prot_W0T241 [cytoplasm] => H+ [cytoplasm] + L-cysteine [cytoplasm]. symport: H+, L-cysteine [e]=>[c], encoded by BIO5.
- L-cysteine [extracellular] + L-glutamate [cytoplasm] + 0.708222 prot_W0T9S1 [cytoplasm] => L-cysteine [cytoplasm] + L-glutamate [extracellular]. antiport: L-cysteine vs L-glutamate [e]<=>[c], encoded by MUP1.
- H+ [extracellular] + L-glutamate [extracellular] + 1.14209 prot_W0TF03 [cytoplasm] => H+ [cytoplasm] + L-glutamate [cytoplasm]. symport: H+, L-glutamate [e]=>[c], encoded by AGP1.
- H+ [extracellular] + L-glutamate [cytoplasm] + 0.652086 prot_W0TGJ9 [cytoplasm] => H+ [cytoplasm] + L-glutamate [extracellular]. antiport: H+ vs L-glutamate [e]<=>[c], encoded by AQR1.
- H+ [extracellular] + L-glutamate [extracellular] + 3.03869 prot_W0T3S0 [cytoplasm] => H+ [cytoplasm] + L-glutamate [cytoplasm]. symport: H+, L-glutamate [e]=>[c], encoded by GNP1.
- H+ [extracellular] + L-glutamate [cytoplasm] + 1.82421 prot_W0T6J6 [cytoplasm] => H+ [cytoplasm] + L-glutamate [extracellular]. antiport: H+ vs L-glutamate [e]<=>[c], encoded by DTR1.
- H+ [extracellular] + L-glutamate [extracellular] + 354.189 prot_W0TG91 [cytoplasm] => H+ [cytoplasm] + L-glutamate [cytoplasm]. symport: H+, L-glutamate [e]=>[c], encoded by HIP1.
- H+ [extracellular] + L-glutamate [cytoplasm] + 0.708222 prot_W0T9S1 [cytoplasm] => H+ [cytoplasm] + L-glutamate [extracellular]. antiport: H+ vs L-glutamate [e]<=>[c], encoded by MUP1.
- H+ [extracellular] + L-glutamate [extracellular] + 6.25588 prot_W0T6K7 [cytoplasm] => H+ [cytoplasm] + L-glutamate [cytoplasm]. symport: H+, L-glutamate [e]=>[c], encoded by LYP1.
- H+ [extracellular] + L-glutamate [cytoplasm] + 1.20271 prot_W0T8K7 [cytoplasm] => H+ [cytoplasm] + L-glutamate [extracellular]. antiport: H+ vs L-glutamate [e]<=>[c], encoded by MUP1.
- H+ [extracellular] + L-glutamate [extracellular] + 1.68645 prot_W0T6T5 [cytoplasm] => H+ [cytoplasm] + L-glutamate [cytoplasm]. symport: H+, L-glutamate [e]=>[c], encoded by PUT4.
- H+ [extracellular] + L-glutamate [cytoplasm] + 8.16399 prot_W0TGF6 [cytoplasm] => H+ [cytoplasm] + L-glutamate [extracellular]. antiport: H+ vs L-glutamate [e]<=>[c], encoded by MUP3.
- H+ [extracellular] + L-glutamate [extracellular] + 15.2792 prot_W0TD04 [cytoplasm] => H+ [cytoplasm] + L-glutamate [cytoplasm]. symport: H+, L-glutamate [e]=>[c], encoded by PUT4.
- H+ [extracellular] + L-glutamate [cytoplasm] + 33.3906 prot_W0TB88 [cytoplasm] => H+ [cytoplasm] + L-glutamate [extracellular]. antiport: H+ vs L-glutamate [e]<=>[c], encoded by QDR3.
- H+ [extracellular] + L-glutamate [extracellular] + 8.66594 prot_W0TDL3 [cytoplasm] => H+ [cytoplasm] + L-glutamate [cytoplasm]. symport: H+, L-glutamate [e]=>[c], encoded by SAM3.
- H+ [cytoplasm] + L-glutamate [cytoplasm] + 0.123702 prot_W0TEY4 [cytoplasm] => H+ [extracellular] + L-glutamate [extracellular]. antiport: H+ vs L-glutamate [e]<=>[c] (reversible), encoded by AAC.
- H+ [extracellular] + L-glutamate [extracellular] + 4.22254 prot_W0T7P4 [cytoplasm] => H+ [cytoplasm] + L-glutamate [cytoplasm]. symport: H+, L-glutamate [e]=>[c], encoded by SSY1.
- H+ [cytoplasm] + L-glutamate [cytoplasm] + 3.17433 prot_W0TFK6 [cytoplasm] => H+ [extracellular] + L-glutamate [extracellular]. antiport: H+ vs L-glutamate [e]<=>[c] (reversible), encoded by KLMA_80106.
- H+ [extracellular] + L-glutamate [extracellular] + 2.24108 prot_W0TEB7 [cytoplasm] => H+ [cytoplasm] + L-glutamate [cytoplasm]. symport: H+, L-glutamate [e]=>[c], encoded by SSY1.
- H+ [cytoplasm] + L-glutamate [cytoplasm] + 2.03339 prot_W0T8M5 [cytoplasm] => H+ [extracellular] + L-glutamate [extracellular]. antiport: H+ vs L-glutamate [e]<=>[c] (reversible), encoded by OAC1.
- H+ [extracellular] + L-glutamate [extracellular] + 0.881076 prot_W0T7S5 [cytoplasm] => H+ [cytoplasm] + L-glutamate [cytoplasm]. symport: H+, L-glutamate [e]=>[c], encoded by TAT2.
- H+ [cytoplasm] + L-glutamate [cytoplasm] + 0.669817 prot_W0T867 [cytoplasm] => H+ [extracellular] + L-glutamate [extracellular]. antiport: H+ vs L-glutamate [e]<=>[c] (reversible), encoded by ODC2.
- H+ [extracellular] + L-glutamate [extracellular] + 1.37081 prot_W0TEJ5 [cytoplasm] => H+ [cytoplasm] + L-glutamate [cytoplasm]. symport: H+, L-glutamate [e]=>[c], encoded by AGP2.
- H+ [cytoplasm] + L-glutamate [cytoplasm] + 14.0821 prot_W0T7B9 [cytoplasm] => H+ [extracellular] + L-glutamate [extracellular]. antiport: H+ vs L-glutamate [e]<=>[c] (reversible), encoded by PET8.
- H+ [extracellular] + L-glutamate [extracellular] + 0.568442 prot_W0T6K2 [cytoplasm] => H+ [cytoplasm] + L-glutamate [cytoplasm]. symport: H+, L-glutamate [e]=>[c], encoded by AVT2.
- H+ [cytoplasm] + L-glutamate [cytoplasm] + 33.3906 prot_W0TB88 [cytoplasm] => H+ [extracellular] + L-glutamate [extracellular]. antiport: H+ vs L-glutamate [e]<=>[c] (reversible), encoded by QDR3.
- H+ [extracellular] + L-glutamate [extracellular] + 1.05844 prot_W0TF65 [cytoplasm] => H+ [cytoplasm] + L-glutamate [cytoplasm]. symport: H+, L-glutamate [e]=>[c], encoded by AVT6.
- H+ [cytoplasm] + L-glutamate [cytoplasm] + 14.6647 prot_W0T9M2 [cytoplasm] => H+ [extracellular] + L-glutamate [extracellular]. antiport: H+ vs L-glutamate [e]<=>[c] (reversible), encoded by TPO1.
- H+ [extracellular] + L-glutamate [extracellular] + 0.719294 prot_W0THA1 [cytoplasm] => H+ [cytoplasm] + L-glutamate [cytoplasm]. symport: H+, L-glutamate [e]=>[c], encoded by AVT7.
- H+ [cytoplasm] + L-glutamate [cytoplasm] + 608.911 prot_W0T5W3 [cytoplasm] => H+ [extracellular] + L-glutamate [extracellular]. antiport: H+ vs L-glutamate [e]<=>[c] (reversible), encoded by TPO3.
- H+ [extracellular] + L-glutamate [extracellular] + 2.86538 prot_W0T933 [cytoplasm] => H+ [cytoplasm] + L-glutamate [cytoplasm]. symport: H+, L-glutamate [e]=>[c], encoded by BAP3.
- H+ [cytoplasm] + L-glutamate [cytoplasm] + 4.19407 prot_W0T934 [cytoplasm] => H+ [extracellular] + L-glutamate [extracellular]. antiport: H+ vs L-glutamate [e]<=>[c] (reversible), encoded by VBA1.
- H+ [extracellular] + L-glutamate [extracellular] + 4.46147 prot_W0T3V7 [cytoplasm] => H+ [cytoplasm] + L-glutamate [cytoplasm]. symport: H+, L-glutamate [e]=>[c], encoded by CAN1.
- H+ [cytoplasm] + L-glutamate [cytoplasm] + 20.8995 prot_W0TAP3 [cytoplasm] => H+ [extracellular] + L-glutamate [extracellular]. antiport: H+ vs L-glutamate [e]<=>[c] (reversible), encoded by fnx1.
- H+ [extracellular] + L-glutamate [extracellular] + 9.07998 prot_W0TDE1 [cytoplasm] => H+ [cytoplasm] + L-glutamate [cytoplasm]. symport: H+, L-glutamate [e]=>[c], encoded by DIP5.
- H+ [cytoplasm] + L-glutamate [cytoplasm] + 5.16911 prot_W0TCQ2 [cytoplasm] => H+ [extracellular] + L-glutamate [extracellular]. antiport: H+ vs L-glutamate [e]<=>[c] (reversible), encoded by fnx1.
- H+ [extracellular] + L-glutamate [extracellular] + 1.06481 prot_W0T5C5 [cytoplasm] => H+ [cytoplasm] + L-glutamate [cytoplasm]. symport: H+, L-glutamate [e]=>[c], encoded by GAP1.
- H+ [cytoplasm] + L-glutamate [cytoplasm] + 0.652086 prot_W0TGJ9 [cytoplasm] => H+ [extracellular] + L-glutamate [extracellular]. antiport: H+ vs L-glutamate [e]<=>[c] (reversible), encoded by AQR1.
- H+ [cytoplasm] + L-glutamate [extracellular] + 0.652086 prot_W0TGJ9 [cytoplasm] => H+ [extracellular] + L-glutamate [cytoplasm]. antiport: H+ vs L-glutamate [e]<=>[c] (reversible), encoded by AQR1.
- H+ [cytoplasm] + L-glutamate [cytoplasm] + 1.82421 prot_W0T6J6 [cytoplasm] => H+ [extracellular] + L-glutamate [extracellular]. antiport: H+ vs L-glutamate [e]<=>[c] (reversible), encoded by DTR1.
- H+ [cytoplasm] + L-glutamate [extracellular] + 1.82421 prot_W0T6J6 [cytoplasm] => H+ [extracellular] + L-glutamate [cytoplasm]. antiport: H+ vs L-glutamate [e]<=>[c] (reversible), encoded by DTR1.
- H+ [cytoplasm] + L-glutamate [cytoplasm] + 60.4075 prot_W0TFH6 [cytoplasm] => H+ [extracellular] + L-glutamate [extracellular]. antiport: H+ vs L-glutamate [e]<=>[c] (reversible), encoded by HOL1.
- H+ [cytoplasm] + L-glutamate [extracellular] + 0.708222 prot_W0T9S1 [cytoplasm] => H+ [extracellular] + L-glutamate [cytoplasm]. antiport: H+ vs L-glutamate [e]<=>[c] (reversible), encoded by MUP1.
- H+ [cytoplasm] + L-glutamate [cytoplasm] + 5.15309 prot_W0T477 [cytoplasm] => H+ [extracellular] + L-glutamate [extracellular]. antiport: H+ vs L-glutamate [e]<=>[c] (reversible), encoded by KLMA_10009.
- H+ [cytoplasm] + L-glutamate [extracellular] + 1.20271 prot_W0T8K7 [cytoplasm] => H+ [extracellular] + L-glutamate [cytoplasm]. antiport: H+ vs L-glutamate [e]<=>[c] (reversible), encoded by MUP1.
- H+ [cytoplasm] + L-glutamate [cytoplasm] => H+ [extracellular] + L-glutamate [extracellular]. antiport: H+ vs L-glutamate [e]<=>[c] (reversible), encoded by KLMA_30001.
- H+ [cytoplasm] + L-glutamate [extracellular] + 8.16399 prot_W0TGF6 [cytoplasm] => H+ [extracellular] + L-glutamate [cytoplasm]. antiport: H+ vs L-glutamate [e]<=>[c] (reversible), encoded by MUP3.
- H+ [cytoplasm] + L-glutamate [cytoplasm] => H+ [extracellular] + L-glutamate [extracellular]. antiport: H+ vs L-glutamate [e]<=>[c] (reversible), encoded by KLMA_50001.
- H+ [cytoplasm] + L-glutamate [extracellular] + 33.3906 prot_W0TB88 [cytoplasm] => H+ [extracellular] + L-glutamate [cytoplasm]. antiport: H+ vs L-glutamate [e]<=>[c] (reversible), encoded by QDR3.
- H+ [cytoplasm] + L-glutamate [cytoplasm] + 2.69044 prot_A0A1L7LME2 [cytoplasm] => H+ [extracellular] + L-glutamate [extracellular]. antiport: H+ vs L-glutamate [e]<=>[c] (reversible), encoded by KLMA_60558.
- H+ [extracellular] + L-glutamate [extracellular] + 0.123702 prot_W0TEY4 [cytoplasm] => H+ [cytoplasm] + L-glutamate [cytoplasm]. antiport: H+ vs L-glutamate [e]<=>[c], encoded by AAC.
- H+ [cytoplasm] + L-glutamate [cytoplasm] + 3.27619 prot_W0TIA2 [cytoplasm] => H+ [extracellular] + L-glutamate [extracellular]. antiport: H+ vs L-glutamate [e]<=>[c] (reversible), encoded by KLMA_70001.
- H+ [extracellular] + L-glutamate [extracellular] + 3.17433 prot_W0TFK6 [cytoplasm] => H+ [cytoplasm] + L-glutamate [cytoplasm]. antiport: H+ vs L-glutamate [e]<=>[c], encoded by KLMA_80106.
- L-cysteine [extracellular] + L-glutamate [cytoplasm] + 1.20271 prot_W0T8K7 [cytoplasm] => L-cysteine [cytoplasm] + L-glutamate [extracellular]. antiport: L-cysteine vs L-glutamate [e]<=>[c], encoded by MUP1.
- H+ [extracellular] + L-glutamate [extracellular] + 2.03339 prot_W0T8M5 [cytoplasm] => H+ [cytoplasm] + L-glutamate [cytoplasm]. antiport: H+ vs L-glutamate [e]<=>[c], encoded by OAC1.
- L-cysteine [extracellular] + L-glutamate [cytoplasm] + 8.16399 prot_W0TGF6 [cytoplasm] => L-cysteine [cytoplasm] + L-glutamate [extracellular]. antiport: L-cysteine vs L-glutamate [e]<=>[c], encoded by MUP3.
- H+ [extracellular] + L-glutamate [extracellular] + 0.669817 prot_W0T867 [cytoplasm] => H+ [cytoplasm] + L-glutamate [cytoplasm]. antiport: H+ vs L-glutamate [e]<=>[c], encoded by ODC2.
- H+ [extracellular] + L-glutamate [extracellular] + 14.0821 prot_W0T7B9 [cytoplasm] => H+ [cytoplasm] + L-glutamate [cytoplasm]. antiport: H+ vs L-glutamate [e]<=>[c], encoded by PET8.
- H+ [extracellular] + L-glutamate [extracellular] + 33.3906 prot_W0TB88 [cytoplasm] => H+ [cytoplasm] + L-glutamate [cytoplasm]. antiport: H+ vs L-glutamate [e]<=>[c], encoded by QDR3.
- H+ [extracellular] + L-glutamate [extracellular] + 14.6647 prot_W0T9M2 [cytoplasm] => H+ [cytoplasm] + L-glutamate [cytoplasm]. antiport: H+ vs L-glutamate [e]<=>[c], encoded by TPO1.
- H+ [extracellular] + L-glutamate [extracellular] + 608.911 prot_W0T5W3 [cytoplasm] => H+ [cytoplasm] + L-glutamate [cytoplasm]. antiport: H+ vs L-glutamate [e]<=>[c], encoded by TPO3.
- H+ [extracellular] + L-glutamate [extracellular] + 4.19407 prot_W0T934 [cytoplasm] => H+ [cytoplasm] + L-glutamate [cytoplasm]. antiport: H+ vs L-glutamate [e]<=>[c], encoded by VBA1.
- H+ [extracellular] + L-glutamate [extracellular] + 20.8995 prot_W0TAP3 [cytoplasm] => H+ [cytoplasm] + L-glutamate [cytoplasm]. antiport: H+ vs L-glutamate [e]<=>[c], encoded by fnx1.
- H+ [extracellular] + L-glutamate [extracellular] + 5.16911 prot_W0TCQ2 [cytoplasm] => H+ [cytoplasm] + L-glutamate [cytoplasm]. antiport: H+ vs L-glutamate [e]<=>[c], encoded by fnx1.
- H+ [extracellular] + L-glutamate [extracellular] + 0.652086 prot_W0TGJ9 [cytoplasm] => H+ [cytoplasm] + L-glutamate [cytoplasm]. antiport: H+ vs L-glutamate [e]<=>[c], encoded by AQR1.
- H+ [extracellular] + L-glutamate [extracellular] + 1.82421 prot_W0T6J6 [cytoplasm] => H+ [cytoplasm] + L-glutamate [cytoplasm]. antiport: H+ vs L-glutamate [e]<=>[c], encoded by DTR1.
- H+ [extracellular] + L-glutamate [extracellular] + 60.4075 prot_W0TFH6 [cytoplasm] => H+ [cytoplasm] + L-glutamate [cytoplasm]. antiport: H+ vs L-glutamate [e]<=>[c], encoded by HOL1.
- H+ [extracellular] + L-glutamate [extracellular] + 5.15309 prot_W0T477 [cytoplasm] => H+ [cytoplasm] + L-glutamate [cytoplasm]. antiport: H+ vs L-glutamate [e]<=>[c], encoded by KLMA_10009.
- H+ [extracellular] + L-glutamate [extracellular] => H+ [cytoplasm] + L-glutamate [cytoplasm]. antiport: H+ vs L-glutamate [e]<=>[c], encoded by KLMA_30001.
- H+ [extracellular] + L-glutamate [extracellular] => H+ [cytoplasm] + L-glutamate [cytoplasm]. antiport: H+ vs L-glutamate [e]<=>[c], encoded by KLMA_50001.
- H+ [extracellular] + L-glutamate [extracellular] + 2.69044 prot_A0A1L7LME2 [cytoplasm] => H+ [cytoplasm] + L-glutamate [cytoplasm]. antiport: H+ vs L-glutamate [e]<=>[c], encoded by KLMA_60558.
- H+ [extracellular] + L-glutamate [extracellular] + 3.27619 prot_W0TIA2 [cytoplasm] => H+ [cytoplasm] + L-glutamate [cytoplasm]. antiport: H+ vs L-glutamate [e]<=>[c], encoded by KLMA_70001.
- H+ [extracellular] + L-glutamine [extracellular] + 0.638471 prot_W0TF03 [cytoplasm] => H+ [cytoplasm] + L-glutamine [cytoplasm]. symport: H+, L-glutamine [e]=>[c], encoded by AGP1.
- H+ [extracellular] + L-glutamine [cytoplasm] + 0.310013 prot_W0TGJ9 [cytoplasm] => H+ [cytoplasm] + L-glutamine [extracellular]. antiport: H+ vs L-glutamine [e]<=>[c] (reversible), encoded by AQR1.
- H+ [extracellular] + L-glutamine [extracellular] + 1.27142 prot_W0T241 [cytoplasm] => H+ [cytoplasm] + L-glutamine [cytoplasm]. symport: H+, L-glutamine [e]=>[c], encoded by BIO5.
- H+ [extracellular] + L-glutamine [cytoplasm] => H+ [cytoplasm] + L-glutamine [extracellular]. antiport: H+ vs L-glutamine [e]<=>[c] (reversible), encoded by KLMA_30001.
- H+ [extracellular] + L-glutamine [extracellular] + 1.4904 prot_W0T928 [cytoplasm] => H+ [cytoplasm] + L-glutamine [cytoplasm]. symport: H+, L-glutamine [e]=>[c], encoded by BIO5.
- H+ [extracellular] + L-glutamine [cytoplasm] => H+ [cytoplasm] + L-glutamine [extracellular]. antiport: H+ vs L-glutamine [e]<=>[c] (reversible), encoded by KLMA_50001.
- H+ [extracellular] + L-glutamine [extracellular] + 1.15458 prot_W0TES8 [cytoplasm] => H+ [cytoplasm] + L-glutamine [cytoplasm]. symport: H+, L-glutamine [e]=>[c], encoded by BIO5.
- H+ [extracellular] + L-glutamine [cytoplasm] + 1.80381 prot_A0A1L7LME2 [cytoplasm] => H+ [cytoplasm] + L-glutamine [extracellular]. antiport: H+ vs L-glutamine [e]<=>[c] (reversible), encoded by KLMA_60558.
- H+ [extracellular] + L-glutamine [extracellular] + 1.61689 prot_W0T3V7 [cytoplasm] => H+ [cytoplasm] + L-glutamine [cytoplasm]. symport: H+, L-glutamine [e]=>[c], encoded by CAN1.
- H+ [extracellular] + L-glutamine [cytoplasm] + 2.04615 prot_W0TIA2 [cytoplasm] => H+ [cytoplasm] + L-glutamine [extracellular]. antiport: H+ vs L-glutamine [e]<=>[c] (reversible), encoded by KLMA_70001.
- H+ [extracellular] + L-glutamine [extracellular] + 7.43738 prot_W0TDE1 [cytoplasm] => H+ [cytoplasm] + L-glutamine [cytoplasm]. symport: H+, L-glutamine [e]=>[c], encoded by DIP5.
- H+ [extracellular] + L-glutamine [cytoplasm] + 0.331255 prot_W0T9S1 [cytoplasm] => H+ [cytoplasm] + L-glutamine [extracellular]. antiport: H+ vs L-glutamine [e]<=>[c] (reversible), encoded by MUP1.
- H+ [extracellular] + L-glutamine [extracellular] + 0.483239 prot_W0T5C5 [cytoplasm] => H+ [cytoplasm] + L-glutamine [cytoplasm]. symport: H+, L-glutamine [e]=>[c], encoded by GAP1.
- H+ [extracellular] + L-glutamine [cytoplasm] + 0.716645 prot_W0T8K7 [cytoplasm] => H+ [cytoplasm] + L-glutamine [extracellular]. antiport: H+ vs L-glutamine [e]<=>[c] (reversible), encoded by MUP1.
- H+ [extracellular] + L-glutamine [extracellular] + 2.05198 prot_W0T3S0 [cytoplasm] => H+ [cytoplasm] + L-glutamine [cytoplasm]. symport: H+, L-glutamine [e]=>[c], encoded by GNP1.
- H+ [extracellular] + L-glutamine [cytoplasm] + 2.12782 prot_W0TGF6 [cytoplasm] => H+ [cytoplasm] + L-glutamine [extracellular]. antiport: H+ vs L-glutamine [e]<=>[c] (reversible), encoded by MUP3.
- H+ [extracellular] + L-glutamine [extracellular] + 66.6203 prot_W0TG91 [cytoplasm] => H+ [cytoplasm] + L-glutamine [cytoplasm]. symport: H+, L-glutamine [e]=>[c], encoded by HIP1.
- H+ [extracellular] + L-glutamine [cytoplasm] + 3.12908 prot_W0TB88 [cytoplasm] => H+ [cytoplasm] + L-glutamine [extracellular]. antiport: H+ vs L-glutamine [e]<=>[c] (reversible), encoded by QDR3.
- H+ [extracellular] + L-glutamine [extracellular] + 3.38133 prot_W0TCJ0 [cytoplasm] => H+ [cytoplasm] + L-glutamine [cytoplasm]. symport: H+, L-glutamine [e]=>[c], encoded by HNM1.
- H+ [extracellular] + L-glutamine [cytoplasm] + 5.56948 prot_W0TDL3 [cytoplasm] => H+ [cytoplasm] + L-glutamine [extracellular]. antiport: H+ vs L-glutamine [e]<=>[c] (reversible), encoded by SAM3.
- H+ [extracellular] + L-glutamine [extracellular] + 3.91543 prot_W0T6K7 [cytoplasm] => H+ [cytoplasm] + L-glutamine [cytoplasm]. symport: H+, L-glutamine [e]=>[c], encoded by LYP1.
- H+ [extracellular] + L-glutamine [cytoplasm] + 0.529645 prot_W0T7S5 [cytoplasm] => H+ [cytoplasm] + L-glutamine [extracellular]. antiport: H+ vs L-glutamine [e]<=>[c] (reversible), encoded by TAT2.
- H+ [extracellular] + L-glutamine [extracellular] + 0.834732 prot_W0TEJ5 [cytoplasm] => H+ [cytoplasm] + L-glutamine [cytoplasm]. symport: H+, L-glutamine [e]=>[c], encoded by AGP2.
- H+ [extracellular] + L-glutamine [cytoplasm] + 1.94734 prot_W0T933 [cytoplasm] => H+ [cytoplasm] + L-glutamine [extracellular]. antiport: H+ vs L-glutamine [e]<=>[c] (reversible), encoded by BAP3.
- H+ [extracellular] + L-glutamine [extracellular] + 0.716645 prot_W0T8K7 [cytoplasm] => H+ [cytoplasm] + L-glutamine [cytoplasm]. symport: H+, L-glutamine [e]=>[c], encoded by MUP1.
- H+ [extracellular] + L-glutamine [cytoplasm] + 10.9906 prot_W0T9M2 [cytoplasm] => H+ [cytoplasm] + L-glutamine [extracellular]. antiport: H+ vs L-glutamine [e]<=>[c] (reversible), encoded by TPO1.
- H+ [extracellular] + L-glutamine [extracellular] + 2.12782 prot_W0TGF6 [cytoplasm] => H+ [cytoplasm] + L-glutamine [cytoplasm]. symport: H+, L-glutamine [e]=>[c], encoded by MUP3.
- H+ [extracellular] + L-glutamine [cytoplasm] + 111.967 prot_W0T5W3 [cytoplasm] => H+ [cytoplasm] + L-glutamine [extracellular]. antiport: H+ vs L-glutamine [e]<=>[c] (reversible), encoded by TPO3.
- H+ [extracellular] + L-glutamine [extracellular] + 1.11567 prot_W0T6T5 [cytoplasm] => H+ [cytoplasm] + L-glutamine [cytoplasm]. symport: H+, L-glutamine [e]=>[c], encoded by PUT4.
- H+ [extracellular] + L-glutamine [cytoplasm] + 2.84425 prot_W0T934 [cytoplasm] => H+ [cytoplasm] + L-glutamine [extracellular]. antiport: H+ vs L-glutamine [e]<=>[c] (reversible), encoded by VBA1.
- H+ [extracellular] + L-glutamine [extracellular] + 19.7918 prot_W0TD04 [cytoplasm] => H+ [cytoplasm] + L-glutamine [cytoplasm]. symport: H+, L-glutamine [e]=>[c], encoded by PUT4.
- H+ [extracellular] + L-glutamine [cytoplasm] + 15.9619 prot_W0TAP3 [cytoplasm] => H+ [cytoplasm] + L-glutamine [extracellular]. antiport: H+ vs L-glutamine [e]<=>[c] (reversible), encoded by fnx1.
- H+ [extracellular] + L-glutamine [extracellular] + 5.56948 prot_W0TDL3 [cytoplasm] => H+ [cytoplasm] + L-glutamine [cytoplasm]. symport: H+, L-glutamine [e]=>[c], encoded by SAM3.
- H+ [extracellular] + L-glutamine [cytoplasm] + 1.35798 prot_W0TCQ2 [cytoplasm] => H+ [cytoplasm] + L-glutamine [extracellular]. antiport: H+ vs L-glutamine [e]<=>[c] (reversible), encoded by fnx1.
- H+ [extracellular] + L-glutamine [extracellular] + 2.72944 prot_W0T7P4 [cytoplasm] => H+ [cytoplasm] + L-glutamine [cytoplasm]. symport: H+, L-glutamine [e]=>[c], encoded by SSY1.
- H+ [extracellular] + L-glutamine [cytoplasm] + 7.43738 prot_W0TDE1 [cytoplasm] => H+ [cytoplasm] + L-glutamine [extracellular]. antiport: H+ vs L-glutamine [e]<=>[c] (reversible), encoded by DIP5.
- H+ [extracellular] + L-glutamine [extracellular] + 1.52048 prot_W0TEB7 [cytoplasm] => H+ [cytoplasm] + L-glutamine [cytoplasm]. symport: H+, L-glutamine [e]=>[c], encoded by SSY1.
- H+ [extracellular] + L-glutamine [cytoplasm] + 1.24175 prot_W0T6J6 [cytoplasm] => H+ [cytoplasm] + L-glutamine [extracellular]. antiport: H+ vs L-glutamine [e]<=>[c] (reversible), encoded by DTR1.
- H+ [extracellular] + L-glutamine [extracellular] + 0.529645 prot_W0T7S5 [cytoplasm] => H+ [cytoplasm] + L-glutamine [cytoplasm]. symport: H+, L-glutamine [e]=>[c], encoded by TAT2.
- H+ [extracellular] + L-glutamine [cytoplasm] + 0.483239 prot_W0T5C5 [cytoplasm] => H+ [cytoplasm] + L-glutamine [extracellular]. antiport: H+ vs L-glutamine [e]<=>[c] (reversible), encoded by GAP1.
- H+ [extracellular] + L-glutamine [extracellular] + 0.203601 prot_W0T4N3 [cytoplasm] => H+ [cytoplasm] + L-glutamine [cytoplasm]. symport: H+, L-glutamine [e]=>[c], encoded by TPO5.
- H+ [extracellular] + L-glutamine [cytoplasm] + 2.05198 prot_W0T3S0 [cytoplasm] => H+ [cytoplasm] + L-glutamine [extracellular]. antiport: H+ vs L-glutamine [e]<=>[c] (reversible), encoded by GNP1.
- H+ [extracellular] + L-glutamine [extracellular] + 2.40544 prot_W0TF18 [cytoplasm] => H+ [cytoplasm] + L-glutamine [cytoplasm]. symport: H+, L-glutamine [e]=>[c], encoded by UGA4.
- H+ [extracellular] + L-glutamine [cytoplasm] + 66.6203 prot_W0TG91 [cytoplasm] => H+ [cytoplasm] + L-glutamine [extracellular]. antiport: H+ vs L-glutamine [e]<=>[c] (reversible), encoded by HIP1.
- H+ [extracellular] + L-glutamine [extracellular] + 5.02306 prot_W0TAK7 [cytoplasm] => H+ [cytoplasm] + L-glutamine [cytoplasm]. symport: H+, L-glutamine [e]=>[c], encoded by AVT1.
- H+ [extracellular] + L-glutamine [cytoplasm] + 3.87875 prot_W0TFH6 [cytoplasm] => H+ [cytoplasm] + L-glutamine [extracellular]. antiport: H+ vs L-glutamine [e]<=>[c] (reversible), encoded by HOL1.
- H+ [extracellular] + L-glutamine [extracellular] + 0.178956 prot_W0TFC5 [cytoplasm] => H+ [cytoplasm] + L-glutamine [cytoplasm]. symport: H+, L-glutamine [e]=>[c], encoded by UGA4.
- H+ [extracellular] + L-glutamine [cytoplasm] + 0.735111 prot_W0T477 [cytoplasm] => H+ [cytoplasm] + L-glutamine [extracellular]. antiport: H+ vs L-glutamine [e]<=>[c] (reversible), encoded by KLMA_10009.
- H+ [extracellular] + L-glutamine [extracellular] + 2.263 prot_W0TGZ3 [cytoplasm] => H+ [cytoplasm] + L-glutamine [cytoplasm]. symport: H+, L-glutamine [e]=>[c], encoded by UGA4.
- H+ [extracellular] + L-glutamine [extracellular] + 18.0209 prot_W0TFM9 [cytoplasm] => H+ [cytoplasm] + L-glutamine [cytoplasm]. symport: H+, L-glutamine [e]=>[c], encoded by mtr.
- H+ [extracellular] + L-glutamine [extracellular] + 0.351828 prot_W0T6K2 [cytoplasm] => H+ [cytoplasm] + L-glutamine [cytoplasm]. symport: H+, L-glutamine [e]=>[c], encoded by AVT2.
- H+ [extracellular] + L-glutamine [extracellular] + 3.21773 prot_W0TF62 [cytoplasm] => H+ [cytoplasm] + L-glutamine [cytoplasm]. symport: H+, L-glutamine [e]=>[c], encoded by AVT3.
- H+ [extracellular] + L-glutamine [extracellular] + 1.32 prot_W0TK55 [cytoplasm] => H+ [cytoplasm] + L-glutamine [cytoplasm]. symport: H+, L-glutamine [e]=>[c], encoded by AVT4.
- H+ [extracellular] + L-glutamine [extracellular] + 0.518621 prot_W0TF65 [cytoplasm] => H+ [cytoplasm] + L-glutamine [cytoplasm]. symport: H+, L-glutamine [e]=>[c], encoded by AVT6.
- H+ [extracellular] + L-glutamine [extracellular] + 0.334966 prot_W0THA1 [cytoplasm] => H+ [cytoplasm] + L-glutamine [cytoplasm]. symport: H+, L-glutamine [e]=>[c], encoded by AVT7.
- H+ [extracellular] + L-glutamine [extracellular] + 1.94734 prot_W0T933 [cytoplasm] => H+ [cytoplasm] + L-glutamine [cytoplasm]. symport: H+, L-glutamine [e]=>[c], encoded by BAP3.
- H+ [cytoplasm] + L-glutamine [extracellular] + 0.310013 prot_W0TGJ9 [cytoplasm] => H+ [extracellular] + L-glutamine [cytoplasm]. antiport: H+ vs L-glutamine [e]<=>[c], encoded by AQR1.